TobliquusAS611_SEED_model (emilpaulitz/PCM): Phenylalanine metabolism
Organism: an organism or community that the file does not name
7 reactions and 1 gene.
The model file names no subsystems; reactions are grouped by the subsystem or pathway that their identifiers have in BiGG, VMH, KEGG or MetaCyc, so a group may be only a fragment of its pathway.

- 2-Oxoglutarate + L-Phenylalanine <-> L-Glutamate + Phenylpyruvate in the cytosol_0. L-Phenylalanine:2-oxoglutarate aminotransferase (EC 2.6.1.1, 2.6.1.5, 2.6.1.57), encoded by WOXY01000154.1.
- 2-Oxoglutarate + L-Phenylalanine <-> L-Glutamate + Phenylpyruvate in the stroma_0. L-Phenylalanine:2-oxoglutarate aminotransferase (EC 2.6.1.1, 2.6.1.5, 2.6.1.57), encoded by WOXY01000154.1.
- 2-Oxoglutarate + L-Phenylalanine <-> L-Glutamate + Phenylpyruvate in the mitochondria_0. L-Phenylalanine:2-oxoglutarate aminotransferase (EC 2.6.1.1, 2.6.1.5, 2.6.1.57), encoded by WOXY01000154.1.
- 2-Oxoglutarate + L-Phenylalanine <-> L-Glutamate + Phenylpyruvate in the peroxisome_0. L-Phenylalanine:2-oxoglutarate aminotransferase (EC 2.6.1.1, 2.6.1.5, 2.6.1.57), encoded by WOXY01000154.1.
- L-Phenylalanine -> NH3 + (E)-Cinnamate in the cytosol_0. L phenylalanine ammonia lyase trans cinnamate forming (EC 4.3.1.24, 4.3.1.25, 4.3.1.5), encoded by unknown gene.
- NADPH + O2 + H+ + (E)-Cinnamate -> H2O + NADP in the cytosol_0. trans-Cinnamate,NADPH:oxygen oxidoreductase (2-hydroxylating) (EC 1.14.13.14), encoded by unknown gene.
- S-Adenosyl-L-methionine + Caffeoyl-CoA <-> S-Adenosyl-homocysteine + H+ + Feruloyl-CoA in the cytosol_0. S-Adenosyl-L-methionine:caffeoyl-CoA 3-O-methyltransferase (EC 2.1.1.104), encoded by unknown gene.